dTMP de novo biosynthesis (mitochondrial) in an organism or community that the file does not name
Subsystem of Mada85 (Talon-Jost/SynCom), a genome-scale metabolic model of an organism or community that the file does not name. It holds 10 reactions and 3 genes.

1. 5,10-Methylenetetrahydrofolate:dUMP C-methyltransferase, EC 2.1.1.45
   5-10-Methylenetetrahydrofolate + dUMP → Dihydrofolate + dTMP  (cytosol)
   Genes: gnl_DSMZ_unitig_0_quiver_consensus_2110451_2111266

2. TMDSf, EC 2.1.1.45
   5-10-Methylenetetrahydrofolate + dUMP + FMNH2 ⇌ H+ + FMN + Tetrahydrofolate + dTMP  (cytosol)
   Genes: gnl_DSMZ_unitig_0_quiver_consensus_2110451_2111266

3. 5,6,7,8-Tetrahydrofolate:NAD+ oxidoreductase, EC 1.5.1.3, 1.5.1.4
   NAD + Tetrahydrofolate ⇌ H+ + NADH + Dihydrofolate  (cytosol)
   Genes: gnl_DSMZ_unitig_0_quiver_consensus_2111761_2112231

4. 5,6,7,8-Tetrahydrofolate:NADP+ oxidoreductase, EC 1.5.1.3, 1.5.1.4
   NADP + Tetrahydrofolate ⇌ H+ + NADPH + Dihydrofolate  (cytosol)
   Genes: gnl_DSMZ_unitig_0_quiver_consensus_2111761_2112231

5. Dihydrofolate:NAD+ oxidoreductase, EC 1.5.1.3, 1.5.1.4
   NAD + Dihydrofolate ⇌ H+ + NADH + Folate  (cytosol)
   Genes: gnl_DSMZ_unitig_0_quiver_consensus_2111761_2112231

6. Dihydrofolate:NADP+ oxidoreductase, EC 1.5.1.3, 1.5.1.4
   H+ + NADPH + Folate → NADP + Dihydrofolate  (cytosol)
   Genes: gnl_DSMZ_unitig_0_quiver_consensus_2111761_2112231

7. 5,6,7,8-tetrahydrofolate:NADP+ oxidoreductase, EC 1.5.1.3, 1.5.1.4
   2 H+ + 2 NADPH + Folate → 2 NADP + Tetrahydrofolate  (cytosol)
   Genes: gnl_DSMZ_unitig_0_quiver_consensus_2111761_2112231

8. 5,10-Methylenetetrahydrofolate:glycine hydroxymethyltransferase, EC 2.1.2.1
   H2O + Glycine + 5-10-Methylenetetrahydrofolate ⇌ L-Serine + Tetrahydrofolate  (cytosol)
   Genes: gnl_DSMZ_unitig_0_quiver_consensus_844545_845789

9. 5,10-methylenetetrahydromethanopterin:glycine hydroxymethyltransferase, EC 2.1.2.1
   L-Serine + H4MPT → H2O + Glycine + 5,10-Methylenetetrahydromethanopterin  (cytosol)
   Genes: gnl_DSMZ_unitig_0_quiver_consensus_844545_845789 Closed in the default model.

10. 5,6,7,8-Tetrahydrofolate:NAD+ oxidoreductase, EC 1.5.1.3, 1.5.1.4
   2 H+ + 2 NADH + Folate → 2 NAD + Tetrahydrofolate  (cytosol)
   Genes: gnl_DSMZ_unitig_0_quiver_consensus_2111761_2112231